Metabolic pathways - Bifidobacterium breve 689b (part 1 of 4)
KEGG pathway bbrv01100
Organism: Bifidobacterium breve 689b (Prokaryotes > Bacteria > Actinomycetota > Bifidobacterium)
The steps and any description are KEGG's general ones. This genome's genes are matched to them by orthology.
Class: Pathway map

Fatty acid biosynthesis, elongation (module M00083, complete in this genome):
1) Acetyl-[acyl-carrier protein] + Malonyl-[acyl-carrier protein] <=> Acetoacetyl-[acp]. Acetyl-[acyl-carrier protein] + Malonyl-[acyl-carrier protein] <=> Acetoacetyl-[acp] + CO2 + Acyl-carrier protein (R04355, EC 2.3.1.-). Catalysed by fatty acid synthase, bacteria type: B689b_1747.
2) Acetoacetyl-[acp] <=> (3R)-3-Hydroxybutanoyl-[acyl-carrier protein]. (3R)-3-Hydroxybutanoyl-[acyl-carrier protein] + NADP+ <=> Acetoacetyl-[acp] + NADPH + H+ (R04533, EC 1.1.1.100, 2.3.1.-). Catalysed by 3-oxoacyl-[acyl-carrier protein] reductase: B689b_0118; fatty acid synthase, bacteria type: B689b_1747.
3) (3R)-3-Hydroxybutanoyl-[acyl-carrier protein] <=> But-2-enoyl-[acyl-carrier protein]. (3R)-3-Hydroxybutanoyl-[acyl-carrier protein] <=> But-2-enoyl-[acyl-carrier protein] + H2O (R04428, EC 2.3.1.-). Catalysed by fatty acid synthase, bacteria type: B689b_1747.
4) But-2-enoyl-[acyl-carrier protein] <=> Butyryl-[acp]. Butyryl-[acp] + NAD+ <=> But-2-enoyl-[acyl-carrier protein] + NADH + H+ (R04429, EC 2.3.1.-). Catalysed by fatty acid synthase, bacteria type: B689b_1747.
5) Butyryl-[acp] + Malonyl-[acyl-carrier protein] <=> 3-Oxohexanoyl-[acp]. Butyryl-[acp] + Malonyl-[acyl-carrier protein] <=> 3-Oxohexanoyl-[acp] + CO2 + Acyl-carrier protein (R04952, EC 2.3.1.-). Catalysed by fatty acid synthase, bacteria type: B689b_1747.
6) 3-Oxohexanoyl-[acp] <=> (3R)-3-Hydroxyhexanoyl-[acyl-carrier protein]. (3R)-3-Hydroxyhexanoyl-[acyl-carrier protein] + NADP+ <=> 3-Oxohexanoyl-[acp] + NADPH + H+ (R04953, EC 1.1.1.100, 2.3.1.-). Catalysed by 3-oxoacyl-[acyl-carrier protein] reductase: B689b_0118; fatty acid synthase, bacteria type: B689b_1747.
7) (3R)-3-Hydroxyhexanoyl-[acyl-carrier protein] <=> trans-Hex-2-enoyl-[acp]. (3R)-3-Hydroxyhexanoyl-[acyl-carrier protein] <=> trans-Hex-2-enoyl-[acp] + H2O (R04954, EC 2.3.1.-). Catalysed by fatty acid synthase, bacteria type: B689b_1747.
8) trans-Hex-2-enoyl-[acp] <=> Hexanoyl-[acp]. Hexanoyl-[acp] + NAD+ <=> trans-Hex-2-enoyl-[acp] + NADH + H+ (R04955, EC 2.3.1.-). Catalysed by fatty acid synthase, bacteria type: B689b_1747.
9) Hexanoyl-[acp] + Malonyl-[acyl-carrier protein] <=> 3-Oxooctanoyl-[acp]. Hexanoyl-[acp] + Malonyl-[acyl-carrier protein] <=> 3-Oxooctanoyl-[acp] + CO2 + Acyl-carrier protein (R04957, EC 2.3.1.-). Catalysed by fatty acid synthase, bacteria type: B689b_1747.
10) 3-Oxooctanoyl-[acp] <=> (3R)-3-Hydroxyoctanoyl-[acyl-carrier protein]. (3R)-3-Hydroxyoctanoyl-[acyl-carrier protein] + NADP+ <=> 3-Oxooctanoyl-[acp] + NADPH + H+ (R04536, EC 1.1.1.100, 2.3.1.-). Catalysed by 3-oxoacyl-[acyl-carrier protein] reductase: B689b_0118; fatty acid synthase, bacteria type: B689b_1747.
11) (3R)-3-Hydroxyoctanoyl-[acyl-carrier protein] <=> trans-Oct-2-enoyl-[acp]. (3R)-3-Hydroxyoctanoyl-[acyl-carrier protein] <=> trans-Oct-2-enoyl-[acp] + H2O (R04537, EC 2.3.1.-). Catalysed by fatty acid synthase, bacteria type: B689b_1747.
12) trans-Oct-2-enoyl-[acp] <=> Octanoyl-[acp]. Octanoyl-[acp] + NAD+ <=> trans-Oct-2-enoyl-[acp] + NADH + H+ (R04958, EC 2.3.1.-). Catalysed by fatty acid synthase, bacteria type: B689b_1747.
13) Octanoyl-[acp] + Malonyl-[acyl-carrier protein] <=> 3-Oxodecanoyl-[acp]. Octanoyl-[acp] + Malonyl-[acyl-carrier protein] <=> 3-Oxodecanoyl-[acp] + CO2 + Acyl-carrier protein (R04960, EC 2.3.1.-). Catalysed by fatty acid synthase, bacteria type: B689b_1747.
14) 3-Oxodecanoyl-[acp] <=> (3R)-3-Hydroxydecanoyl-[acyl-carrier protein]. (3R)-3-Hydroxydecanoyl-[acyl-carrier protein] + NADP+ <=> 3-Oxodecanoyl-[acp] + NADPH (R04534, EC 1.1.1.100, 2.3.1.-). Catalysed by 3-oxoacyl-[acyl-carrier protein] reductase: B689b_0118; fatty acid synthase, bacteria type: B689b_1747.
15) (3R)-3-Hydroxydecanoyl-[acyl-carrier protein] <=> trans-Dec-2-enoyl-[acp]. (3R)-3-Hydroxydecanoyl-[acyl-carrier protein] <=> trans-Dec-2-enoyl-[acp] + H2O (R04535, EC 2.3.1.-). Catalysed by fatty acid synthase, bacteria type: B689b_1747.
16) trans-Dec-2-enoyl-[acp] <=> Decanoyl-[acp]. Decanoyl-[acp] + NAD+ <=> trans-Dec-2-enoyl-[acp] + NADH + H+ (R04961, EC 2.3.1.-). Catalysed by fatty acid synthase, bacteria type: B689b_1747.
17) Decanoyl-[acp] + Malonyl-[acyl-carrier protein] <=> 3-Oxododecanoyl-[acp]. Decanoyl-[acp] + Malonyl-[acyl-carrier protein] <=> 3-Oxododecanoyl-[acp] + CO2 + Acyl-carrier protein (R04963, EC 2.3.1.-). Catalysed by fatty acid synthase, bacteria type: B689b_1747.
18) 3-Oxododecanoyl-[acp] <=> (3R)-3-Hydroxydodecanoyl-[acyl-carrier protein]. (3R)-3-Hydroxydodecanoyl-[acyl-carrier protein] + NADP+ <=> 3-Oxododecanoyl-[acp] + NADPH + H+ (R04964, EC 1.1.1.100, 2.3.1.-). Catalysed by 3-oxoacyl-[acyl-carrier protein] reductase: B689b_0118; fatty acid synthase, bacteria type: B689b_1747.
19) (3R)-3-Hydroxydodecanoyl-[acyl-carrier protein] <=> trans-Dodec-2-enoyl-[acp]. (3R)-3-Hydroxydodecanoyl-[acyl-carrier protein] <=> trans-Dodec-2-enoyl-[acp] + H2O (R04965, EC 2.3.1.-). Catalysed by fatty acid synthase, bacteria type: B689b_1747.
20) trans-Dodec-2-enoyl-[acp] <=> Dodecanoyl-[acyl-carrier protein]. Dodecanoyl-[acyl-carrier protein] + NAD+ <=> trans-Dodec-2-enoyl-[acp] + NADH + H+ (R04724, EC 2.3.1.-). Catalysed by fatty acid synthase, bacteria type: B689b_1747.
21) Dodecanoyl-[acyl-carrier protein] + Malonyl-[acyl-carrier protein] <=> 3-Oxotetradecanoyl-[acp]. Dodecanoyl-[acyl-carrier protein] + Malonyl-[acyl-carrier protein] <=> 3-Oxotetradecanoyl-[acp] + CO2 + Acyl-carrier protein (R04726, EC 2.3.1.-). Catalysed by fatty acid synthase, bacteria type: B689b_1747.
22) 3-Oxotetradecanoyl-[acp] <=> (3R)-3-Hydroxytetradecanoyl-[acyl-carrier protein]. (3R)-3-Hydroxytetradecanoyl-[acyl-carrier protein] + NADP+ <=> 3-Oxotetradecanoyl-[acp] + NADPH + H+ (R04566, EC 1.1.1.100, 2.3.1.-). Catalysed by 3-oxoacyl-[acyl-carrier protein] reductase: B689b_0118; fatty acid synthase, bacteria type: B689b_1747.
23) (3R)-3-Hydroxytetradecanoyl-[acyl-carrier protein] <=> trans-Tetradec-2-enoyl-[acp]. (3R)-3-Hydroxytetradecanoyl-[acyl-carrier protein] <=> trans-Tetradec-2-enoyl-[acp] + H2O (R04568, EC 2.3.1.-). Catalysed by fatty acid synthase, bacteria type: B689b_1747.
24) trans-Tetradec-2-enoyl-[acp] <=> Tetradecanoyl-[acp]. Tetradecanoyl-[acp] + NAD+ <=> trans-Tetradec-2-enoyl-[acp] + NADH + H+ (R04966, EC 2.3.1.-). Catalysed by fatty acid synthase, bacteria type: B689b_1747.
25) Tetradecanoyl-[acp] + Malonyl-[acyl-carrier protein] <=> 3-Oxohexadecanoyl-[acp]. Tetradecanoyl-[acp] + Malonyl-[acyl-carrier protein] <=> 3-Oxohexadecanoyl-[acp] + CO2 + Acyl-carrier protein (R04968, EC 2.3.1.-). Catalysed by fatty acid synthase, bacteria type: B689b_1747.
26) 3-Oxohexadecanoyl-[acp] <=> (3R)-3-Hydroxypalmitoyl-[acyl-carrier protein]. (3R)-3-Hydroxypalmitoyl-[acyl-carrier protein] + NADP+ <=> 3-Oxohexadecanoyl-[acp] + NADPH + H+ (R04543, EC 1.1.1.100, 2.3.1.-). Catalysed by 3-oxoacyl-[acyl-carrier protein] reductase: B689b_0118; fatty acid synthase, bacteria type: B689b_1747.
27) (3R)-3-Hydroxypalmitoyl-[acyl-carrier protein] <=> trans-Hexadec-2-enoyl-[acp]. (3R)-3-Hydroxypalmitoyl-[acyl-carrier protein] <=> trans-Hexadec-2-enoyl-[acp] + H2O (R04544, EC 2.3.1.-). Catalysed by fatty acid synthase, bacteria type: B689b_1747.
28) trans-Hexadec-2-enoyl-[acp] <=> Hexadecanoyl-[acp]. Hexadecanoyl-[acp] + NAD+ <=> trans-Hexadec-2-enoyl-[acp] + NADH + H+ (R04969, EC 2.3.1.-). Catalysed by fatty acid synthase, bacteria type: B689b_1747.

Pentose phosphate pathway (Pentose phosphate cycle) (module M00004, complete in this genome):
1) beta-D-Glucose 6-phosphate <=> D-Glucono-1,5-lactone 6-phosphate. beta-D-Glucose 6-phosphate + NADP+ <=> D-Glucono-1,5-lactone 6-phosphate + NADPH + H+ (R02736, EC 1.1.1.363, 1.1.1.49). Catalysed by glucose-6-phosphate 1-dehydrogenase: B689b_0215. Alternatively: beta-D-Glucose 6-phosphate + NAD+ <=> D-Glucono-1,5-lactone 6-phosphate + NADH + H+ (R10907, EC 1.1.1.363). Catalysed by glucose-6-phosphate 1-dehydrogenase: B689b_0215.
2) D-Glucono-1,5-lactone 6-phosphate <=> 6-Phospho-D-gluconate. D-Glucono-1,5-lactone 6-phosphate + H2O <=> 6-Phospho-D-gluconate (R02035, EC 3.1.1.31). Catalysed by 6-phosphogluconolactonase: B689b_0213; 6-phosphogluconolactonase: B689b_0174.
3) 6-Phospho-D-gluconate <=> D-Ribulose 5-phosphate. 6-Phospho-D-gluconate + NADP+ <=> D-Ribulose 5-phosphate + CO2 + NADPH + H+ (R01528, EC 1.1.1.44). Catalysed by 6-phosphogluconate dehydrogenase: B689b_0212, B689b_0531. Alternatively: 6-Phospho-D-gluconate + NAD+ <=> D-Ribulose 5-phosphate + CO2 + NADH + H+ (R10221, EC 1.1.1.343). Catalysed by 6-phosphogluconate dehydrogenase: B689b_0212, B689b_0531.
4) D-Ribulose 5-phosphate <=> D-Xylulose 5-phosphate (R01529, EC 5.1.3.1). Catalysed by ribulose-phosphate 3-epimerase: B689b_1058.
5) From the product of step 3: D-Ribulose 5-phosphate <=> D-Ribose 5-phosphate. D-Ribose 5-phosphate <=> D-Ribulose 5-phosphate (R01056, EC 5.3.1.6). Catalysed by ribose 5-phosphate isomerase A: B689b_1629.
6) D-Ribose 5-phosphate + D-Xylulose 5-phosphate <=> Sedoheptulose 7-phosphate + D-Glyceraldehyde 3-phosphate. Sedoheptulose 7-phosphate + D-Glyceraldehyde 3-phosphate <=> D-Ribose 5-phosphate + D-Xylulose 5-phosphate (R01641, EC 2.2.1.1). Catalysed by transketolase: B689b_1019.
7) Sedoheptulose 7-phosphate + D-Glyceraldehyde 3-phosphate <=> D-Erythrose 4-phosphate + D-Fructose 6-phosphate (R08575, EC 2.2.1.2). Catalysed by transaldolase: B689b_1018.
8) D-Erythrose 4-phosphate + D-Xylulose 5-phosphate <=> D-Fructose 6-phosphate + D-Glyceraldehyde 3-phosphate. D-Fructose 6-phosphate + D-Glyceraldehyde 3-phosphate <=> D-Erythrose 4-phosphate + D-Xylulose 5-phosphate (R01067, EC 2.2.1.1). Catalysed by transketolase: B689b_1019.
9) D-Fructose 6-phosphate <=> alpha-D-Glucose 6-phosphate. alpha-D-Glucose 6-phosphate <=> D-Fructose 6-phosphate (R13199, EC 5.3.1.9). Catalysed by glucose-6-phosphate isomerase: B689b_0401.
10) alpha-D-Glucose 6-phosphate <=> beta-D-Glucose 6-phosphate (R02739, EC 5.1.3.15, 5.3.1.9). Catalysed by glucose-6-phosphate 1-epimerase: B689b_0862, B689b_1907; glucose-6-phosphate isomerase: B689b_0401.

Valine/isoleucine biosynthesis, pyruvate => valine / 2-oxobutanoate => isoleucine (module M00019, complete in this genome):
1) Pyruvate <=> (S)-2-Acetolactate. (S)-2-Acetolactate + CO2 <=> 2 Pyruvate (R00226, EC 2.2.1.6). Catalysed by acetolactate synthase I/II/III large subunit: B689b_0387; acetolactate synthase I/III small subunit: B689b_0386.
2) (S)-2-Acetolactate <=> 3-Hydroxy-3-methyl-2-oxobutanoic acid (R05071, EC 1.1.1.86). Catalysed by ketol-acid reductoisomerase: B689b_0095, B689b_0096.
3) 3-Hydroxy-3-methyl-2-oxobutanoic acid => (R)-2,3-Dihydroxy-3-methylbutanoate. (R)-2,3-Dihydroxy-3-methylbutanoate + NADP+ <=> 3-Hydroxy-3-methyl-2-oxobutanoic acid + NADPH + H+ (R04440, EC 1.1.1.86). Catalysed by ketol-acid reductoisomerase: B689b_0095, B689b_0096.
  Alternative to steps 2-3: (S)-2-Acetolactate => (R)-2,3-Dihydroxy-3-methylbutanoate. (R)-2,3-Dihydroxy-3-methylbutanoate + NADP+ <=> (S)-2-Acetolactate + NADPH + H+ (R04439, EC 1.1.1.86). Catalysed by ketol-acid reductoisomerase: B689b_0095, B689b_0096.
4) (R)-2,3-Dihydroxy-3-methylbutanoate <=> 3-Methyl-2-oxobutanoic acid. (R)-2,3-Dihydroxy-3-methylbutanoate <=> 3-Methyl-2-oxobutanoic acid + H2O (R04441, EC 4.2.1.9). Catalysed by dihydroxy-acid dehydratase: B689b_1420.
5) 3-Methyl-2-oxobutanoic acid <=> L-Valine. L-Valine + 2-Oxoglutarate <=> 3-Methyl-2-oxobutanoic acid + L-Glutamate (R01214, EC 2.6.1.42). Catalysed by branched-chain amino acid aminotransferase: B689b_0938.
6) New starting compound: 2-Oxobutanoate <=> (S)-2-Aceto-2-hydroxybutanoate. Pyruvate + 2-Oxobutanoate <=> (S)-2-Aceto-2-hydroxybutanoate + CO2 (R08648, EC 2.2.1.6). Catalysed by acetolactate synthase I/II/III large subunit: B689b_0387; acetolactate synthase I/III small subunit: B689b_0386.
7) (S)-2-Aceto-2-hydroxybutanoate <=> (R)-3-Hydroxy-3-methyl-2-oxopentanoate (R05069, EC 1.1.1.86). Catalysed by ketol-acid reductoisomerase: B689b_0095, B689b_0096.
8) (R)-3-Hydroxy-3-methyl-2-oxopentanoate => (R)-2,3-Dihydroxy-3-methylpentanoate. (R)-2,3-Dihydroxy-3-methylpentanoate + NADP+ <=> (R)-3-Hydroxy-3-methyl-2-oxopentanoate + NADPH + H+ (R05068, EC 1.1.1.86). Catalysed by ketol-acid reductoisomerase: B689b_0095, B689b_0096.
9) (R)-2,3-Dihydroxy-3-methylpentanoate <=> (S)-3-Methyl-2-oxopentanoic acid. (R)-2,3-Dihydroxy-3-methylpentanoate <=> (S)-3-Methyl-2-oxopentanoic acid + H2O (R05070, EC 4.2.1.9). Catalysed by dihydroxy-acid dehydratase: B689b_1420.
10) (S)-3-Methyl-2-oxopentanoic acid <=> L-Isoleucine. L-Isoleucine + 2-Oxoglutarate <=> (S)-3-Methyl-2-oxopentanoic acid + L-Glutamate (R02199, EC 2.6.1.42). Catalysed by branched-chain amino acid aminotransferase: B689b_0938.

De novo purine biosynthesis, PRPP + glutamine => IMP (module M00048, complete in this genome):
1) 5-Phospho-alpha-D-ribose 1-diphosphate + L-Glutamine <=> 5-Phosphoribosylamine. 5-Phosphoribosylamine + Diphosphate + L-Glutamate <=> L-Glutamine + 5-Phospho-alpha-D-ribose 1-diphosphate + H2O (R01072, EC 2.4.2.14). Catalysed by amidophosphoribosyltransferase: B689b_0580.
2) 5-Phosphoribosylamine <=> 5'-Phosphoribosylglycinamide. ATP + 5-Phosphoribosylamine + Glycine <=> ADP + Orthophosphate + 5'-Phosphoribosylglycinamide (R04144, EC 6.3.4.13). Catalysed by phosphoribosylamine---glycine ligase: B689b_0578.
3) 5'-Phosphoribosylglycinamide <=> 5'-Phosphoribosyl-N-formylglycinamide. Formate + ATP + 5'-Phosphoribosylglycinamide <=> ADP + Orthophosphate + 5'-Phosphoribosyl-N-formylglycinamide (R06974, EC 6.3.1.21). Catalysed by phosphoribosylglycinamide formyltransferase 2: B689b_0595.
4) 5'-Phosphoribosyl-N-formylglycinamide <=> 2-(Formamido)-N1-(5'-phosphoribosyl)acetamidine. ATP + 5'-Phosphoribosyl-N-formylglycinamide + L-Glutamine + H2O <=> ADP + Orthophosphate + 2-(Formamido)-N1-(5'-phosphoribosyl)acetamidine + L-Glutamate (R04463, EC 6.3.5.3). Catalysed by phosphoribosylformylglycinamidine synthase: B689b_0593.
5) 2-(Formamido)-N1-(5'-phosphoribosyl)acetamidine <=> Aminoimidazole ribotide. ATP + 2-(Formamido)-N1-(5'-phosphoribosyl)acetamidine <=> ADP + Orthophosphate + Aminoimidazole ribotide (R04208, EC 6.3.3.1). Catalysed by phosphoribosylformylglycinamidine cyclo-ligase: B689b_0579.
6) Aminoimidazole ribotide <=> 5-Carboxyamino-1-(5-phospho-D-ribosyl)imidazole. ATP + Aminoimidazole ribotide + HCO3- <=> ADP + Orthophosphate + 5-Carboxyamino-1-(5-phospho-D-ribosyl)imidazole (R07404, EC 6.3.4.18). Catalysed by 5-(carboxyamino)imidazole ribonucleotide synthase: B689b_0565.
7) 5-Carboxyamino-1-(5-phospho-D-ribosyl)imidazole <=> 1-(5-Phospho-D-ribosyl)-5-amino-4-imidazolecarboxylate (R07405, EC 5.4.99.18). Catalysed by 5-(carboxyamino)imidazole ribonucleotide mutase: B689b_0564.
8) 1-(5-Phospho-D-ribosyl)-5-amino-4-imidazolecarboxylate <=> 1-(5'-Phosphoribosyl)-5-amino-4-(N-succinocarboxamide)-imidazole. ATP + 1-(5-Phospho-D-ribosyl)-5-amino-4-imidazolecarboxylate + L-Aspartate <=> ADP + Orthophosphate + 1-(5'-Phosphoribosyl)-5-amino-4-(N-succinocarboxamide)-imidazole (R04591, EC 6.3.2.6). Catalysed by phosphoribosylaminoimidazole-succinocarboxamide synthase: B689b_0594.
9) 1-(5'-Phosphoribosyl)-5-amino-4-(N-succinocarboxamide)-imidazole <=> 1-(5'-Phosphoribosyl)-5-amino-4-imidazolecarboxamide. 1-(5'-Phosphoribosyl)-5-amino-4-(N-succinocarboxamide)-imidazole <=> Fumarate + 1-(5'-Phosphoribosyl)-5-amino-4-imidazolecarboxamide (R04559, EC 4.3.2.2). Catalysed by adenylosuccinate lyase: B689b_1400.
10) 1-(5'-Phosphoribosyl)-5-amino-4-imidazolecarboxamide <=> 1-(5'-Phosphoribosyl)-5-formamido-4-imidazolecarboxamide. 10-Formyltetrahydrofolate + 1-(5'-Phosphoribosyl)-5-amino-4-imidazolecarboxamide <=> Tetrahydrofolate + 1-(5'-Phosphoribosyl)-5-formamido-4-imidazolecarboxamide (R04560, EC 2.1.2.3). Catalysed by phosphoribosylaminoimidazolecarboxamide formyltransferase / IMP cyclohydrolase: B689b_1036.
11) 1-(5'-Phosphoribosyl)-5-formamido-4-imidazolecarboxamide <=> IMP. IMP + H2O <=> 1-(5'-Phosphoribosyl)-5-formamido-4-imidazolecarboxamide (R01127, EC 3.5.4.10). Catalysed by phosphoribosylaminoimidazolecarboxamide formyltransferase / IMP cyclohydrolase: B689b_1036.

Lysine biosynthesis, succinyl-DAP pathway, aspartate => lysine (module M00016, complete in this genome):
1) L-Aspartate <=> 4-Phospho-L-aspartate. ATP + L-Aspartate <=> ADP + 4-Phospho-L-aspartate (R00480, EC 2.7.2.4). Catalysed by aspartate kinase: B689b_0135.
2) 4-Phospho-L-aspartate <=> L-Aspartate 4-semialdehyde. L-Aspartate 4-semialdehyde + Orthophosphate + NADP+ <=> 4-Phospho-L-aspartate + NADPH + H+ (R02291, EC 1.2.1.11). Catalysed by aspartate-semialdehyde dehydrogenase: B689b_0137.
3) L-Aspartate 4-semialdehyde <=> (2S,4S)-4-Hydroxy-2,3,4,5-tetrahydrodipicolinate. L-Aspartate 4-semialdehyde + Pyruvate <=> (2S,4S)-4-Hydroxy-2,3,4,5-tetrahydrodipicolinate + H2O (R10147, EC 4.3.3.7). Catalysed by 4-hydroxy-tetrahydrodipicolinate synthase: B689b_0147, B689b_0487.
4) (2S,4S)-4-Hydroxy-2,3,4,5-tetrahydrodipicolinate <=> 2,3,4,5-Tetrahydrodipicolinate. 2,3,4,5-Tetrahydrodipicolinate + NAD+ + H2O <=> (2S,4S)-4-Hydroxy-2,3,4,5-tetrahydrodipicolinate + NADH + H+ (R04198, EC 1.17.1.8). Catalysed by 4-hydroxy-tetrahydrodipicolinate reductase: B689b_0486. Alternatively: 2,3,4,5-Tetrahydrodipicolinate + NADP+ + H2O <=> (2S,4S)-4-Hydroxy-2,3,4,5-tetrahydrodipicolinate + NADPH + H+ (R04199, EC 1.17.1.8). Catalysed by 4-hydroxy-tetrahydrodipicolinate reductase: B689b_0486.
5) 2,3,4,5-Tetrahydrodipicolinate <=> N-Succinyl-2-L-amino-6-oxoheptanedioate. Succinyl-CoA + 2,3,4,5-Tetrahydrodipicolinate + H2O <=> CoA + N-Succinyl-2-L-amino-6-oxoheptanedioate (R04365, EC 2.3.1.117). Catalysed by 2,3,4,5-tetrahydropyridine-2,6-dicarboxylate N-succinyltransferase: B689b_1491.
6) N-Succinyl-2-L-amino-6-oxoheptanedioate <=> N-Succinyl-LL-2,6-diaminoheptanedioate. N-Succinyl-LL-2,6-diaminoheptanedioate + 2-Oxoglutarate <=> N-Succinyl-2-L-amino-6-oxoheptanedioate + L-Glutamate (R04475, EC 2.6.1.17). Catalysed by acetylornithine/N-succinyldiaminopimelate aminotransferase: B689b_0696.
7) N-Succinyl-LL-2,6-diaminoheptanedioate <=> LL-2,6-Diaminoheptanedioate. N-Succinyl-LL-2,6-diaminoheptanedioate + H2O <=> Succinate + LL-2,6-Diaminoheptanedioate (R02734, EC 3.5.1.18). Catalysed by succinyl-diaminopimelate desuccinylase: B689b_1766.
8) LL-2,6-Diaminoheptanedioate <=> meso-2,6-Diaminoheptanedioate (R02735, EC 5.1.1.7). Catalysed by diaminopimelate epimerase: B689b_0656.
9) meso-2,6-Diaminoheptanedioate <=> L-Lysine. meso-2,6-Diaminoheptanedioate <=> L-Lysine + CO2 (R00451, EC 4.1.1.20). Catalysed by diaminopimelate decarboxylase: B689b_1783.

Methionine biosynthesis, aspartate => homoserine => methionine (module M00017, complete in this genome):
1) L-Aspartate <=> 4-Phospho-L-aspartate. Reaction R00480 (B689b_0135), as in step 1 of module M00016.
2) 4-Phospho-L-aspartate <=> L-Aspartate 4-semialdehyde. Reaction R02291 (B689b_0137), as in step 2 of module M00016.
3) L-Aspartate 4-semialdehyde <=> L-Homoserine. L-Homoserine + NAD+ <=> L-Aspartate 4-semialdehyde + NADH + H+ (R01773, EC 1.1.1.3). Catalysed by homoserine dehydrogenase: B689b_1780. Alternatively: L-Homoserine + NADP+ <=> L-Aspartate 4-semialdehyde + NADPH + H+ (R01775, EC 1.1.1.3). Catalysed by homoserine dehydrogenase: B689b_1780.
4) L-Homoserine <=> O-Succinyl-L-homoserine. Succinyl-CoA + L-Homoserine <=> CoA + O-Succinyl-L-homoserine (R01777, EC 2.3.1.46). Catalysed by homoserine O-succinyltransferase/O-acetyltransferase: B689b_0313.
5) O-Succinyl-L-homoserine <=> L-Cystathionine. O-Succinyl-L-homoserine + L-Cysteine <=> L-Cystathionine + Succinate (R03260, EC 2.5.1.48). Catalysed by cystathionine gamma-synthase: B689b_0517.
6) From the product of step 3: L-Homoserine <=> O-Phospho-L-homoserine. ATP + L-Homoserine <=> ADP + O-Phospho-L-homoserine (R01771, EC 2.7.1.39). Catalysed by homoserine kinase: B689b_1779.
7) O-Phospho-L-homoserine <=> L-Cystathionine. Reaction R13363. No gene is listed for this step.
8) L-Cystathionine <=> L-Homocysteine. L-Cystathionine + H2O <=> L-Homocysteine + Ammonia + Pyruvate (R01286, EC 4.4.1.13). Catalysed by cysteine-S-conjugate beta-lyase: B689b_0649; cysteine-S-conjugate beta-lyase: B689b_0829.
9) L-Homocysteine <=> L-Methionine. 5-Methyltetrahydropteroyltri-L-glutamate + L-Homocysteine <=> Tetrahydropteroyltri-L-glutamate + L-Methionine (R04405, EC 2.1.1.14). Catalysed by 5-methyltetrahydropteroyltriglutamate--homocysteine methyltransferase: B689b_0981.

De novo pyrimidine biosynthesis, glutamine (+ PRPP) => UMP (module M00051, complete in this genome):
1) L-Glutamine <=> Carbamoyl phosphate. 2 ATP + L-Glutamine + HCO3- + H2O <=> 2 ADP + Orthophosphate + L-Glutamate + Carbamoyl phosphate (R00575, EC 6.3.5.5). Catalysed by carbamoyl-phosphate synthase large subunit: B689b_0642; carbamoyl-phosphate synthase small subunit: B689b_0641.
2) Carbamoyl phosphate <=> N-Carbamoyl-L-aspartate. Carbamoyl phosphate + L-Aspartate <=> Orthophosphate + N-Carbamoyl-L-aspartate (R01397, EC 2.1.3.2). Catalysed by aspartate carbamoyltransferase catalytic subunit: B689b_0985; aspartate carbamoyltransferase regulatory subunit: B689b_0986.
3) N-Carbamoyl-L-aspartate <=> (S)-Dihydroorotate. (S)-Dihydroorotate + H2O <=> N-Carbamoyl-L-aspartate (R01993, EC 3.5.2.3). Catalysed by dihydroorotase: B689b_0987.
4) (S)-Dihydroorotate <=> Orotate. (S)-Dihydroorotate + Quinone <=> Orotate + Hydroquinone (R01868, EC 1.3.5.2). Catalysed by dihydroorotate dehydrogenase: B689b_0468. Alternatively: (S)-Dihydroorotate + NAD+ <=> Orotate + H+ + NADH (R01869, EC 1.3.1.14). Catalysed by dihydroorotate dehydrogenase electron transfer subunit: B689b_0989; dihydroorotate dehydrogenase (NAD+) catalytic subunit: B689b_0990.
5) Orotate + 5-Phospho-alpha-D-ribose 1-diphosphate <=> Orotidine 5'-phosphate. Orotidine 5'-phosphate + Diphosphate <=> Orotate + 5-Phospho-alpha-D-ribose 1-diphosphate (R01870, EC 2.4.2.10). Catalysed by orotate phosphoribosyltransferase: B689b_0252, B689b_0991.
6) Orotidine 5'-phosphate <=> UMP. Orotidine 5'-phosphate <=> UMP + CO2 (R00965, EC 4.1.1.23). Catalysed by orotidine-5'-phosphate decarboxylase: B689b_0643, B689b_0988.

Citrate cycle, first carbon oxidation, oxaloacetate => 2-oxoglutarate (module M00010, complete in this genome):
1) Oxaloacetate + Acetyl-CoA <=> Citrate. Citrate + CoA <=> Acetyl-CoA + H2O + Oxaloacetate (R00351, EC 2.3.3.1). Catalysed by citrate synthase: B689b_1492.
2) Citrate <=> Isocitrate. Citrate <=> cis-Aconitate + H2O (R01325, EC 4.2.1.3). Catalysed by aconitate hydratase A / 2-methylisocitrate dehydratase: B689b_1220. Then: Isocitrate <=> cis-Aconitate + H2O (R01900, EC 4.2.1.3). Catalysed by aconitate hydratase A / 2-methylisocitrate dehydratase: B689b_1220. Alternatively: Citrate <=> Isocitrate (R01324, EC 4.2.1.3). Catalysed by aconitate hydratase A / 2-methylisocitrate dehydratase: B689b_1220.
3) Isocitrate <=> 2-Oxoglutarate. Isocitrate + NADP+ <=> Oxalosuccinate + NADPH + H+ (R01899, EC 1.1.1.42). Catalysed by isocitrate dehydrogenase: B689b_1122. Then: Oxalosuccinate <=> 2-Oxoglutarate + CO2 (R00268, EC 1.1.1.42). Catalysed by isocitrate dehydrogenase: B689b_1122. Alternatively: Isocitrate + NADP+ <=> 2-Oxoglutarate + CO2 + NADPH + H+ (R00267, EC 1.1.1.42). Catalysed by isocitrate dehydrogenase: B689b_1122.

UDP-MurNAc biosynthesis, Fru-6P => UDP-MurNAc (module M00995, complete in this genome):
1) D-Fructose 6-phosphate <=> D-Glucosamine 6-phosphate. L-Glutamine + D-Fructose 6-phosphate <=> L-Glutamate + D-Glucosamine 6-phosphate (R00768, EC 2.6.1.16). Catalysed by glutamine---fructose-6-phosphate transaminase (isomerizing): B689b_0502.
2) D-Glucosamine 6-phosphate <=> alpha-D-Glucosamine 1-phosphate. alpha-D-Glucosamine 1-phosphate <=> D-Glucosamine 6-phosphate (R02060, EC 5.4.2.10). Catalysed by phosphoglucosamine mutase: B689b_0490.
3) alpha-D-Glucosamine 1-phosphate <=> N-Acetyl-alpha-D-glucosamine 1-phosphate. Acetyl-CoA + alpha-D-Glucosamine 1-phosphate <=> CoA + N-Acetyl-alpha-D-glucosamine 1-phosphate (R05332, EC 2.3.1.157). Catalysed by bifunctional UDP-N-acetylglucosamine pyrophosphorylase / glucosamine-1-phosphate N-acetyltransferase: B689b_0809.
4) N-Acetyl-alpha-D-glucosamine 1-phosphate <=> UDP-N-acetyl-alpha-D-glucosamine. UTP + N-Acetyl-alpha-D-glucosamine 1-phosphate <=> Diphosphate + UDP-N-acetyl-alpha-D-glucosamine (R00416, EC 2.7.7.23). Catalysed by bifunctional UDP-N-acetylglucosamine pyrophosphorylase / glucosamine-1-phosphate N-acetyltransferase: B689b_0809.
5) UDP-N-acetyl-alpha-D-glucosamine <=> UDP-N-acetyl-3-(1-carboxyvinyl)-D-glucosamine. Phosphoenolpyruvate + UDP-N-acetyl-alpha-D-glucosamine <=> UDP-N-acetyl-3-(1-carboxyvinyl)-D-glucosamine + Orthophosphate (R00660, EC 2.5.1.7). Catalysed by UDP-N-acetylglucosamine 1-carboxyvinyltransferase: B689b_1787.
6) UDP-N-acetyl-3-(1-carboxyvinyl)-D-glucosamine <=> UDP-N-acetylmuramate. UDP-N-acetylmuramate + NAD+ <=> UDP-N-acetyl-3-(1-carboxyvinyl)-D-glucosamine + NADH + H+ (R03191, EC 1.3.1.98). Catalysed by UDP-N-acetylmuramate dehydrogenase: B689b_1702. Alternatively: UDP-N-acetylmuramate + NADP+ <=> UDP-N-acetyl-3-(1-carboxyvinyl)-D-glucosamine + NADPH + H+ (R03192, EC 1.3.1.98). Catalysed by UDP-N-acetylmuramate dehydrogenase: B689b_1702.

Glycolysis, core module involving three-carbon compounds (module M00002, complete in this genome):
1) Glycerone phosphate <=> D-Glyceraldehyde 3-phosphate. D-Glyceraldehyde 3-phosphate <=> Glycerone phosphate (R01015, EC 5.3.1.1). Catalysed by triosephosphate isomerase (TIM): B689b_1011.
2) D-Glyceraldehyde 3-phosphate <=> 3-Phospho-D-glyceroyl phosphate. D-Glyceraldehyde 3-phosphate + Orthophosphate + NAD+ <=> 3-Phospho-D-glyceroyl phosphate + NADH + H+ (R01061, EC 1.2.1.12). Catalysed by glyceraldehyde 3-phosphate dehydrogenase (phosphorylating): B689b_1262.
3) 3-Phospho-D-glyceroyl phosphate <=> 3-Phospho-D-glycerate. ATP + 3-Phospho-D-glycerate <=> ADP + 3-Phospho-D-glyceroyl phosphate (R01512, EC 2.7.2.3). Catalysed by phosphoglycerate kinase: B689b_1010.
4) 3-Phospho-D-glycerate <=> 2-Phospho-D-glycerate. 2-Phospho-D-glycerate <=> 3-Phospho-D-glycerate (R01518, EC 5.4.2.11). Catalysed by 2,3-bisphosphoglycerate-dependent phosphoglycerate mutase: B689b_1147, B689b_1603.
5) 2-Phospho-D-glycerate <=> Phosphoenolpyruvate. 2-Phospho-D-glycerate <=> Phosphoenolpyruvate + H2O (R00658, EC 4.2.1.11). Catalysed by enolase 1/2/3: B689b_0742.
6) Phosphoenolpyruvate <=> Pyruvate. ATP + Pyruvate <=> ADP + Phosphoenolpyruvate (R00200, EC 2.7.1.40). Catalysed by pyruvate kinase: B689b_0774.

Ornithine biosynthesis, glutamate => ornithine (module M00028, complete in this genome):
1) L-Glutamate <=> N-Acetyl-L-glutamate. Acetyl-CoA + L-Glutamate <=> CoA + N-Acetyl-L-glutamate (R00259, EC 2.3.1.1). Catalysed by glutamate N-acetyltransferase / amino-acid N-acetyltransferase: B689b_0694.
2) N-Acetyl-L-glutamate <=> N-Acetyl-L-glutamate 5-phosphate. ATP + N-Acetyl-L-glutamate <=> ADP + N-Acetyl-L-glutamate 5-phosphate (R02649, EC 2.7.2.8). Catalysed by acetylglutamate kinase: B689b_0695.
3) N-Acetyl-L-glutamate 5-phosphate <=> N-Acetyl-L-glutamate 5-semialdehyde. N-Acetyl-L-glutamate 5-semialdehyde + Orthophosphate + NADP+ <=> N-Acetyl-L-glutamate 5-phosphate + NADPH + H+ (R03443, EC 1.2.1.38). Catalysed by N-acetyl-gamma-glutamyl-phosphate reductase: B689b_0693.
4) N-Acetyl-L-glutamate 5-semialdehyde <=> N-Acetylornithine. N-Acetylornithine + 2-Oxoglutarate <=> N-Acetyl-L-glutamate 5-semialdehyde + L-Glutamate (R02283, EC 2.6.1.11). Catalysed by acetylornithine/N-succinyldiaminopimelate aminotransferase: B689b_0696.
5) N-Acetylornithine <=> L-Ornithine. N-Acetylornithine + L-Glutamate <=> L-Ornithine + N-Acetyl-L-glutamate (R02282, EC 2.3.1.35). Catalysed by glutamate N-acetyltransferase / amino-acid N-acetyltransferase: B689b_0694.

NAD biosynthesis, aspartate => quinolinate => NAD (module M00115, complete in this genome):
1) L-Aspartate <=> Iminoaspartate. L-Aspartate + Oxygen <=> Iminoaspartate + Hydrogen peroxide (R00481, EC 1.4.3.16). Catalysed by L-aspartate oxidase: B689b_1246.
2) Iminoaspartate <=> Quinolinate. Quinolinate + 2 H2O + Orthophosphate <=> Iminoaspartate + Glycerone phosphate (R04292, EC 2.5.1.72). Catalysed by quinolinate synthase: B689b_1247.
3) Quinolinate <=> Nicotinate D-ribonucleotide. Nicotinate D-ribonucleotide + Diphosphate + CO2 <=> Quinolinate + 5-Phospho-alpha-D-ribose 1-diphosphate (R03348, EC 2.4.2.19). Catalysed by nicotinate-nucleotide pyrophosphorylase (carboxylating): B689b_1245.
4) Nicotinate D-ribonucleotide <=> Deamino-NAD+. ATP + Nicotinate D-ribonucleotide <=> Diphosphate + Deamino-NAD+ (R03005, EC 2.7.7.18). Catalysed by nicotinate-nucleotide adenylyltransferase: B689b_0735.
5) Deamino-NAD+ <=> NAD+. ATP + Deamino-NAD+ + L-Glutamine + H2O <=> AMP + Diphosphate + NAD+ + L-Glutamate (R00257, EC 6.3.5.1). Catalysed by NAD+ synthase (glutamine-hydrolysing): B689b_0817.

UDP-Glc biosynthesis, Glc => UDP-Glc (module M00549, complete in this genome):
1) alpha-D-Glucose <=> alpha-D-Glucose 6-phosphate. ATP + alpha-D-Glucose <=> ADP + alpha-D-Glucose 6-phosphate (R01786, EC 2.7.1.2). Catalysed by glucokinase: B689b_0140, B689b_0860, B689b_1279, B689b_1523. Alternatively: Polyphosphate + alpha-D-Glucose <=> Polyphosphate + alpha-D-Glucose 6-phosphate (R02189, EC 2.7.1.63). Catalysed by polyphosphate glucokinase: B689b_1350.
2) alpha-D-Glucose 6-phosphate <=> D-Glucose 1-phosphate. D-Glucose 1-phosphate <=> alpha-D-Glucose 6-phosphate (R00959, EC 5.4.2.2). Catalysed by phosphoglucomutase: B689b_1624.
3) D-Glucose 1-phosphate <=> UDP-glucose. UTP + D-Glucose 1-phosphate <=> Diphosphate + UDP-glucose (R00289, EC 2.7.7.9). Catalysed by UTP--glucose-1-phosphate uridylyltransferase: B689b_1042.

Galactose degradation, Leloir pathway, galactose => alpha-D-glucose-1P (module M00632, complete in this genome):
1) D-Galactose <=> alpha-D-Galactose (R10619, EC 5.1.3.3). Catalysed by aldose 1-epimerase: B689b_1265, B689b_1266.
2) alpha-D-Galactose <=> alpha-D-Galactose 1-phosphate. ATP + alpha-D-Galactose <=> ADP + alpha-D-Galactose 1-phosphate (R01092, EC 2.7.1.6). Catalysed by galactokinase: B689b_0471.
3) alpha-D-Galactose 1-phosphate + UDP-glucose <=> UDP-alpha-D-galactose + D-Glucose 1-phosphate. UDP-glucose + alpha-D-Galactose 1-phosphate <=> D-Glucose 1-phosphate + UDP-alpha-D-galactose (R00955, EC 2.7.7.12). Catalysed by UDPglucose--hexose-1-phosphate uridylyltransferase: B689b_0470, B689b_1908.
4) UDP-alpha-D-galactose <=> UDP-glucose. UDP-glucose <=> UDP-alpha-D-galactose (R00291, EC 5.1.3.2). Catalysed by UDP-glucose 4-epimerase: B689b_1614.

Leucine biosynthesis, 2-oxoisovalerate => 2-oxoisocaproate (module M00432, complete in this genome):
1) 3-Methyl-2-oxobutanoic acid + Acetyl-CoA <=> alpha-Isopropylmalate. alpha-Isopropylmalate + CoA <=> Acetyl-CoA + 3-Methyl-2-oxobutanoic acid + H2O (R01213, EC 2.3.3.13). Catalysed by 2-isopropylmalate synthase: B689b_0154.
2) alpha-Isopropylmalate => (2R,3S)-3-Isopropylmalate. alpha-Isopropylmalate <=> 2-Isopropylmaleate + H2O (R03968, EC 4.2.1.33). Catalysed by 3-isopropylmalate/(R)-2-methylmalate dehydratase large subunit: B689b_1798; 3-isopropylmalate/(R)-2-methylmalate dehydratase small subunit: B689b_1797. Then: (2R,3S)-3-Isopropylmalate <=> 2-Isopropylmaleate + H2O (R04001, EC 4.2.1.33). Catalysed by 3-isopropylmalate/(R)-2-methylmalate dehydratase large subunit: B689b_1798; 3-isopropylmalate/(R)-2-methylmalate dehydratase small subunit: B689b_1797.
3) (2R,3S)-3-Isopropylmalate <=> 4-Methyl-2-oxopentanoate. (2R,3S)-3-Isopropylmalate + NAD+ <=> (2S)-2-Isopropyl-3-oxosuccinate + NADH + H+ (R04426, EC 1.1.1.85). Catalysed by 3-isopropylmalate dehydrogenase: B689b_0463. Then: 4-Methyl-2-oxopentanoate + CO2 <=> (2S)-2-Isopropyl-3-oxosuccinate (R01652). Non-enzymatic.

dTDP-L-Rha biosynthesis, Glc-1P => dTDP-L-Rha (module M00793, complete in this genome):
1) D-Glucose 1-phosphate <=> dTDP-glucose. dTTP + D-Glucose 1-phosphate <=> Diphosphate + dTDP-glucose (R02328, EC 2.7.7.24). Catalysed by glucose-1-phosphate thymidylyltransferase: B689b_1834.
2) dTDP-glucose <=> dTDP-4-oxo-6-deoxy-D-glucose. dTDP-glucose <=> dTDP-4-oxo-6-deoxy-D-glucose + H2O (R06513, EC 4.2.1.46). Catalysed by dTDP-glucose 4,6-dehydratase: B689b_1836.
